Terpenoid backbone biosynthesis in Haloterrigena turkmenica (strain ATCC 51198 / DSM 5511 / NCIMB 13204 / VKM B-1734)
Subsystem of Path2Models BMID000000140444, a genome-scale metabolic model of Haloterrigena turkmenica (strain ATCC 51198 / DSM 5511 / NCIMB 13204 / VKM B-1734). It holds 14 reactions and 30 genes.
The model assigns no subsystems; reactions are grouped by the KEGG pathway of their KEGG reaction, so a group may be only a fragment of its pathway. Arrows are two-way because the pipeline did not curate directions.

reaction | equation | compartment | EC | gene rule | PMID
MNXR2982_i: acetyl-CoA:acetoacetyl-CoA C-acetyltransferase (thioester-hydrolysing, carboxymethyl-forming) | H(+) + CoA + (3S)-3-hydroxy-3-methylglutaryl-CoA(5-) <=> acetoacetyl-CoA(4-) + H2O + acetyl-CoA(4-) | intracellular | 2.3.3.10, 4.1.3.5 | hmgB [Htur_2310] | -
MNXR341_i: Acetyl-CoA:acetyl-CoA C-acetyltransferase | CoA + acetoacetyl-CoA(4-) <=> 2 acetyl-CoA(4-) | intracellular | 2.3.1.16, 2.3.1.9 | HTUR_RS04440 [Htur_0896] or HTUR_RS08395 [Htur_1711] or HTUR_RS09480 [Htur_1926] or HTUR_RS11565 [Htur_2345] or HTUR_RS18645 [Htur_3781] or HTUR_RS18670 [Htur_3786] or HTUR_RS20565 [Htur_4195] or HTUR_RS21625 [Htur_4421] or HTUR_RS24355 [Htur_5165] | -
MNXR3507_i: ATP:(R)-mevalonate 5-phosphotransferase | H(+) + (R)-5-phosphonatomevalonate(3-) + ADP <=> ATP + (R)-mevalonate | intracellular | 2.7.1.36 | mvk [Htur_2541] or MetaCyc_GH7B_2590_MONOMER | -
MNXR2981_i: (R)-Mevalonate:NADP+ oxidoreductase (CoA acylating) | 2 H(+) + (3S)-3-hydroxy-3-methylglutaryl-CoA(5-) + 2 NADPH <=> CoA + (R)-mevalonate + 2 NADP(+) | intracellular | 1.1.1.34 | hmgA [Htur_0537] or MetaCyc_GH7B_556_MONOMER | -
MNXR14942_i: (R)-Mevalonate:NAD+ oxidoreductase (CoA-acetylating) | 2 H(+) + 2 NADH(2-) + (3S)-3-hydroxy-3-methylglutaryl-CoA(5-) <=> CoA + (R)-mevalonate + 2 NAD(+) | intracellular | 1.1.1.88 | hmgA [Htur_0537] | -
MNXR56321_i: geranylgeranyl reductase | H(+) + Geranylgeranyl diphosphate + 3 NADPH <=> 3 NADP(+) + Phytyl diphosphate | intracellular | 1.3.1.83 | MetaCyc_GH7B_1404_MONOMER or MetaCyc_GH7B_3518_MONOMER | -
MNXR55657_i: Isopentenyl-diphosphate delta3-delta2-isomerase | Dimethylallyl diphosphate <=> Isopentenyl diphosphate | intracellular | 5.3.3.2 | HTUR_RS03860 [Htur_0774] or fni [Htur_4151] or MetaCyc_GH7B_4216_MONOMER or MetaCyc_GH7B_794_MONOMER | -
MNXR55296_i: ATP:(R)-5-diphosphomevalonate carboxy-lyase (adding ATP; isopentenyl-diphosphate-forming) | H(+) + CO(2) + ADP + Isopentenyl diphosphate + phosphate <=> ATP + (R)-Mevalonate-5-diphosphate | intracellular | 4.1.1.33 | mvaD [Htur_1087] or MetaCyc_GH7B_1112_MONOMER | -
MNXR55238_i: GPPSYN-RXN | Dimethylallyl diphosphate + Isopentenyl diphosphate <=> Geranyl diphosphate + diphosphate(3-) | intracellular | 2.5.1.1, 2.5.1.10, 2.5.1.29 | idsA3 [Htur_2538] or HTUR_RS16425 [Htur_3335] or MetaCyc_GH7B_2587_MONOMER | -
MNXR55607_i: Geranyl-diphosphate:isopentenyl-diphosphate geranyltrans-transferase | Geranyl diphosphate + Isopentenyl diphosphate <=> diphosphate(3-) + Farnesyl diphosphate | intracellular | 2.5.1.1, 2.5.1.10, 2.5.1.29 | idsA3 [Htur_2538] or HTUR_RS16425 [Htur_3335] | -
MNXR55990_i: (2E,6E)-farnesyl-diphosphate:isopentenyl-diphosphate cistransferase (adding 8 isopentenyl units) | Farnesyl diphosphate + 8 Isopentenyl diphosphate <=> 8 diphosphate(3-) + Undecaprenyl diphosphate | intracellular | 2.5.1.31 | HTUR_RS16025 [Htur_3252] or MetaCyc_GH7B_3310_MONOMER or MetaCyc_GH7B_3308_MONOMER | -
MNXR55435_i: trans,trans-Farnesyl-diphosphate:isopentenyl-diphosphate farnesyltranstransferase | Farnesyl diphosphate + Isopentenyl diphosphate <=> diphosphate(3-) + Geranylgeranyl diphosphate | intracellular | 2.5.1.29 | idsA3 [Htur_2538] or HTUR_RS16425 [Htur_3335] | -
MNXR57412_i: geranylgeranyl-diphosphate:isopentenyl-diphosphate cistransferase (adding 7 isopentenyl units) | H(+) + Geranylgeranyl diphosphate + 7 Isopentenyl diphosphate <=> 7 diphosphate(3-) + tritrans,heptacis-undecaprenyl diphosphate | intracellular | 2.5.1.89 | uppS [Htur_3250] | -
MNXR61243_i: CAAX protease | H2O + S-Farnesyl protein <=> a peptide + Protein C-terminal S-farnesyl-L-cysteine | intracellular | 3.4.22.-, 3.4.24.84 | HTUR_RS04410 [Htur_0890] | -